One subsystem of ModelinRefCondition_2pglyc_c (bgoli/cbmpy-dev), a genome-scale metabolic model of an organism or community that the file does not name: 19 reactions.
The model file names no subsystems; reactions are grouped by the subsystem or pathway that their identifiers have in BiGG, VMH, KEGG or MetaCyc, so a group may be only a fragment of its pathway.

reaction | equation | compartment | EC | gene rule | PMID
precorrin-6A reductase | H+ + NADPH + Precorrin 6A → NADP+ + Precorrin 6B | cytosol | 1.3.1.54 | - | -
precorrin-6Y C5,15-methyltransferase (decarboxylating) | 2 S-Adenosyl-L-methionine + Precorrin 6B → 2 H+ + CO2 + 2 S-Adenosyl-L-homocysteine + Precorrin 8 | cytosol | 2.1.1.132 | - | -
Hydrogenobyrinate  <=> Hydrogenobyrinate a,c diamide | 2 ATP + H2O + 2 L-Glutamine + Reduced ferredoxin + Hydrogenobyrinate → 2 ADP + H+ + Diphosphate + 2 L-Glutamate + Oxidized ferredoxin + Hydrogenobyrinate a,c diamide | cytosol | - | - | -
chlorophyll a synthase | H+ + Chlorophyllide a + Phytyl diphosphate → Diphosphate + Chlorophyll a | cytosol | 2.5.1.62 | - | -
precorrin-2 C20-methyltransferase | S-Adenosyl-L-methionine + dihydrosirohydrochlorin → H+ + S-Adenosyl-L-homocysteine + Precorrin 3 A | cytosol | 2.1.1.130 | - | -
Precorrin 3A + Oxygen <=> Precorrin 3B | H+ + 0.5 O2 + Precorrin 3 A → Precorrin 3B | cytosol | - | - | -
precorrin-3B C17-methyltransferase | S-Adenosyl-L-methionine + Precorrin 3B → 3 H+ + S-Adenosyl-L-homocysteine + Precorrin 4 | cytosol | 2.1.1.131 | - | -
precorrin-4 C11-methyltransferase | S-Adenosyl-L-methionine + Precorrin 4 → H+ + S-Adenosyl-L-homocysteine + Precorrin 5 | cytosol | 2.1.1.133 | - | -
cob(I)yrinic acid a,c-diamide adenosyltransferase | ATP + H+ + Cob(I)yrinate a,c diamide → Adenosyl cobyrinate diamide + Inorganic triphosphate | cytosol | 2.5.1.17 | - | -
uroporphyrinogen decarboxylase (uroporphyrinogen I) | 4 H+ + Uroporphyrinogen I → 4 CO2 + Coproporphyrinogen I | cytosol | 4.1.1.37 | - | -
Mg-protoporphyrin IX magnesium-lyase | ATP + H2O + Protoporphyrin + magnesium ⇌ ADP + 3 H+ + Phosphate + Magnesium protoporphyrin | cytosol | 6.6.1.1 | - | -
S-adenosyl-L-methionine_magnesium-protoporphyrin-IX O-methyltransferase | S-Adenosyl-L-methionine + Magnesium protoporphyrin → S-Adenosyl-L-homocysteine + Magnesium protoporphyrin monomethyl ester | cytosol | 2.1.1.11 | - | -
magnesium-protoporphyrin-IX 13-monomethyl ester,NADPH_h2o oxidoreductase (hydroxylating) | H2O + NADP+ + Magnesium protoporphyrin monomethyl ester → H+ + NADPH + 13(1)-Hydroxy-magnesium-protoporphyrin IX 13-monomethyl ester | cytosol | - | - | -
magnesium-protoporphyrin-IX 13-monomethyl ester,NADPH_oxygen oxidoreductase (hydroxylating) | H+ + O2 + NADPH + 13(1)-Hydroxy-magnesium-protoporphyrin IX 13-monomethyl ester → 2 H2O + NADP+ + 13(1)-Oxo-magnesium-protoporphyrin IX 13-monomethyl ester | cytosol | 1.14.13.81 | - | -
magnesium-protoporphyrin-IX 13-monomethyl ester NADPH_oxygen oxidoreductase (hydroxylating) | H+ + O2 + NADPH + 13(1)-Oxo-magnesium-protoporphyrin IX 13-monomethyl ester → 2 H2O + NADP+ + Divinylprotochlorophyllide | cytosol | 1.14.13.81 | - | -
divinyl protochlorophyllide a 8-vinyl-reductase | H+ + NADPH + Divinylprotochlorophyllide → NADP+ + Protochlorophyllide | cytosol | 1.3.1.75 | - | -
magnesium-protoporphyrin-IX 13-monomethyl ester,NADPH | NADP+ + 13(1)-Oxo-magnesium-protoporphyrin IX 13-monomethyl ester → H+ + NADPH + Divinylprotochlorophyllide | cytosol | - | - | -
magnesium-protoporphyrin-IX 13-monomethyl ester,NADPH | NADP+ + 13(1)-Hydroxy-magnesium-protoporphyrin IX 13-monomethyl ester → H+ + NADPH + 13(1)-Oxo-magnesium-protoporphyrin IX 13-monomethyl ester | cytosol | - | - | -
magnesium-protoporphyrin-IX 13-monomethyl ester,NADPH_oxygen oxidoreductase (hydroxylating) | H+ + O2 + NADPH + Magnesium protoporphyrin monomethyl ester → H2O + NADP+ + 13(1)-Hydroxy-magnesium-protoporphyrin IX 13-monomethyl ester | cytosol | 1.14.13.81 | - | -

Subsystem: Porphyrin and chlorophyll metabolism